A3R12 (sirno/niche_expansion_data): Citric Acid Cycle
Organism: an organism or community that the file does not name
11 reactions and 19 genes.
The model file names no subsystems; reactions are grouped by the subsystem or pathway that their identifiers have in BiGG, VMH, KEGG or MetaCyc, so a group may be only a fragment of its pathway.

1. Fumarase (FUM), EC 4.2.1.2
   Fumarate + H2O <=> L-Malate  (cytosol)
   Genes: SEED_fig_6666666_304701_peg_2030 or SEED_fig_6666666_304701_peg_2498

2. Malate dehydrogenase (MDH), EC 1.1.1.37
   L-Malate + Nicotinamide adenine dinucleotide <=> H+ + Nicotinamide adenine dinucleotide - reduced + Oxaloacetate  (cytosol)
   Genes: SEED_fig_6666666_304701_peg_818

3. Citrate synthase (CS), EC 2.3.3.3
   Acetyl-CoA + H2O + Oxaloacetate => Citrate + Coenzyme A + H+  (cytosol)
   Genes: SEED_fig_6666666_304701_peg_4086

4. Aconitase (ACONT), EC 4.2.1.3
   Citrate <=> Isocitrate  (cytosol)
   Genes: SEED_fig_6666666_304701_peg_1025 or SEED_fig_6666666_304701_peg_27

5. Aconitase (half-reaction B, Isocitrate hydro-lyase) (ACONTb), EC 4.2.1.3
   Cis-Aconitate + H2O <=> Isocitrate  (cytosol)
   Genes: SEED_fig_6666666_304701_peg_1025 or SEED_fig_6666666_304701_peg_27

6. Isocitrate dehydrogenase (NADP) (ICDHyr), EC 1.1.1.42
   Isocitrate + Nicotinamide adenine dinucleotide phosphate <=> 2-Oxoglutarate + CO2 + Nicotinamide adenine dinucleotide phosphate - reduced  (cytosol)
   Genes: SEED_fig_6666666_304701_peg_3790

7. 2-Oxogluterate dehydrogenase (AKGDH), EC 2.3.1.61
   2-Oxoglutarate + Coenzyme A + Nicotinamide adenine dinucleotide => CO2 + Nicotinamide adenine dinucleotide - reduced + Succinyl-CoA  (cytosol)
   Genes: SEED_fig_6666666_304701_peg_1147 or SEED_fig_6666666_304701_peg_1569 or (SEED_fig_6666666_304701_peg_104 and SEED_fig_6666666_304701_peg_4081) or (SEED_fig_6666666_304701_peg_104 and SEED_fig_6666666_304701_peg_4080 and SEED_fig_6666666_304701_peg_4081)

8. Succinyl-CoA synthetase (ADP-forming) (SUCOAS), EC 6.2.1.5
   ATP + Coenzyme A + Succinate <=> ADP + Phosphate + Succinyl-CoA  (cytosol)
   Genes: SEED_fig_6666666_304701_peg_4078 or (SEED_fig_6666666_304701_peg_4078 and SEED_fig_6666666_304701_peg_4079)

9. Aconitase (half-reaction A, Citrate hydro-lyase) (ACONTa), EC 4.2.1.3
   Citrate <=> Cis-Aconitate + H2O  (cytosol)
   Genes: SEED_fig_6666666_304701_peg_1025 or SEED_fig_6666666_304701_peg_27

10. Citrate lyase (CITL), EC 4.1.3.6
   Citrate => Acetate + Oxaloacetate  (cytosol)
   Genes: SEED_fig_6666666_304701_peg_3198

11. Succinate dehydrogenase (SUCD1), EC 1.3.5.1
   Flavin adenine dinucleotide reduced + Fumarate => Flavin adenine dinucleotide oxidized + Succinate  (cytosol)
   Genes: SEED_fig_6666666_304701_peg_4085 or (SEED_fig_6666666_304701_peg_4082 and SEED_fig_6666666_304701_peg_4083 and SEED_fig_6666666_304701_peg_4084 and SEED_fig_6666666_304701_peg_4085)

Genes: SEED_fig_6666666_304701_peg_1025, SEED_fig_6666666_304701_peg_27, SEED_fig_6666666_304701_peg_1147, SEED_fig_6666666_304701_peg_1569, SEED_fig_6666666_304701_peg_104, SEED_fig_6666666_304701_peg_4081, SEED_fig_6666666_304701_peg_4080, SEED_fig_6666666_304701_peg_3198, SEED_fig_6666666_304701_peg_4086, SEED_fig_6666666_304701_peg_2030, SEED_fig_6666666_304701_peg_2498, SEED_fig_6666666_304701_peg_3790, SEED_fig_6666666_304701_peg_818, SEED_fig_6666666_304701_peg_4085, SEED_fig_6666666_304701_peg_4082, SEED_fig_6666666_304701_peg_4083, SEED_fig_6666666_304701_peg_4084, SEED_fig_6666666_304701_peg_4078, SEED_fig_6666666_304701_peg_4079